One subsystem of L_lactis_310 (DriesClose/Validation-PaRMMoSaHN), a genome-scale metabolic model of an organism or community that the file does not name: 21 reactions and 4 genes.

reaction | equation | compartment | EC | gene rule | PMID
ATP:2'-deoxy-5-hydroxymethylcytidine-5'-diphosphate phosphotransferase | ATP + 2'-Deoxy-5-hydroxymethylcytidine-5'-diphosphate ⇌ ADP + 2'-Deoxy-5-hydroxymethylcytidine-5'-triphosphate | cytosol | 2.7.4.6 | MAHDIM_11880 | -
ATP:UDP phosphotransferase | ATP + UDP ⇌ ADP + UTP | cytosol | 2.7.4.6 | MAHDIM_11880 | -
Anaerobic Uridine desoxribonucleotide-triphosphate reductase | H+ + UTP + Formate → H2O + CO2 + dUTP | cytosol | 1.1.98.6 | MAHDIM_01990 | -
ATP:dUDP phosphotransferase | ATP + dUDP ⇌ ADP + dUTP | cytosol | 2.7.4.6 | MAHDIM_11880 | -
ATP:GDP phosphotransferase | ATP + GDP ⇌ ADP + GTP | cytosol | 2.7.4.6 | MAHDIM_11880 | -
ATP:nucleoside-diphosphate phosphotransferase | ATP + NDP ⇌ ADP + NTP | cytosol | 2.7.4.6 | MAHDIM_11880 | -
ATP:CDP phosphotransferase | ATP + CDP ⇌ ADP + CTP | cytosol | 2.7.4.6 | MAHDIM_11880 | -
Anaerobic Cytosine desoxribonucleotide-triphosphate reductase | H+ + Formate + CTP → H2O + CO2 + dCTP | cytosol | 1.1.98.6 | MAHDIM_01990 | -
ATP:dCDP phosphotransferase | ATP + dCDP ⇌ ADP + dCTP | cytosol | 2.7.4.6 | MAHDIM_11880 | -
ATP:IDP phosphotransferase | ATP + IDP ⇌ ADP + ITP | cytosol | 2.7.4.6 | MAHDIM_11880 | -
ATP:dTDP phosphotransferase | ATP + dTDP ⇌ ADP + TTP | cytosol | 2.7.4.6 | MAHDIM_11880 | -
ATP:dIDP phosphotransferase | ATP + dIDP ⇌ ADP + dITP | cytosol | 2.7.4.6 | MAHDIM_11880 | -
Anaerobic Adenosine desoxribonucleotide-triphosphate reductase | H+ + ATP + Formate → H2O + CO2 + dATP | cytosol | 1.1.98.6 | MAHDIM_01990 | -
ATP:dADP phosphotransferase | ATP + dADP ⇌ ADP + dATP | cytosol | 2.7.4.6 | MAHDIM_11880 | -
Anaerobic Guanine desoxribonucleotide-triphosphate reductase | H+ + Formate + GTP → H2O + CO2 + dGTP | cytosol | 1.1.98.6 | MAHDIM_01990 | -
ATP:dGDP phosphotransferase | ATP + dGDP ⇌ ADP + dGTP | cytosol | 2.7.4.6 | MAHDIM_11880 | -
2'-Deoxyadenosine 5'-diphosphate:oxidized-thioredoxin 2'-oxidoreductase | ADP + trdrd → H2O + dADP + trdox | cytosol | 1.17.4.1 | MAHDIM_05965 and MAHDIM_05970 | -
2'-Deoxyribonucleoside diphosphate:oxidized-thioredoxin 2'-oxidoreductase | H2O + trdox + 2'-Deoxyribonucleoside diphosphate ⇌ trdrd + Ribonucleoside diphosphate | cytosol | 1.17.4.1 | MAHDIM_05965 and MAHDIM_05970 | -
2'-Deoxyguanosine 5'-diphosphate:oxidized-thioredoxin 2'-oxidoreductase | GDP + trdrd → H2O + dGDP + trdox | cytosol | 1.17.4.1 | MAHDIM_05965 and MAHDIM_05970 | -
2'-Deoxyuridine 5'-diphosphate:oxidized-thioredoxin 2'-oxidoreductase | UDP + trdrd → H2O + dUDP + trdox | cytosol | 1.17.4.1 | MAHDIM_05965 and MAHDIM_05970 | -
2'-Deoxycytidine diphosphate:oxidized-thioredoxin 2'-oxidoreductase | CDP + trdrd → H2O + dCDP + trdox | cytosol | 1.17.4.1 | MAHDIM_05965 and MAHDIM_05970 | -

Genes: MAHDIM_11880, MAHDIM_05965, MAHDIM_05970, MAHDIM_01990

Subsystem: guanosine deoxyribonucleotides de novo biosynthesis II